Generated by homology with MetaCyc database (JunGeng/Microbiota-D3): UMP biosynthesis II
Organism: an organism or community that the file does not name
4 reactions and 6 genes.

1. dihydroorotase;dihydrooratase (DIHYDROOROT-RXN), EC 3.5.2.3
   (S)-dihydroorotate + H2O <-> N-carbamoyl-L-aspartate + H+  (system)
   Genes: WP_004846959.1 or WP_009242615.1
   Rhea 24299; KEGG R01993

2. aspartate carbamoyltransferase;aspartate transcarbamylase (ASPCARBTRANS-RXN), EC 2.1.3.2
   carbamoyl phosphate + L-aspartate <-> N-carbamoyl-L-aspartate + H+ + phosphate  (system)
   Genes: WP_009242615.1
   Rhea 20016; KEGG R01397

3. carbamoyl phosphate synthase;carbamoyl-phosphate synthetase;carbamoyl phosphate synthetase;glutamine-dependent carbamoyl-phosphate synthase;carbamoyl-phosphate synthase (glutamine-hydrolysing) (CARBPSYN-RXN), EC 6.3.5.5
   2 ATP + L-glutamine + hydrogencarbonate + H2O -> 2 ADP + carbamoyl phosphate + L-glutamate + 2 H+ + phosphate  (system)
   Genes: WP_004845347.1 or WP_004845348.1 or WP_009242615.1 or WP_009320682.1
   Rhea 18634; KEGG R00575

4. orotate phosphoribosyltransferase (OROPRIBTRANS-RXN), EC 2.4.2.10
   orotidine 5'-phosphate + diphosphate <-> orotate + 5-phospho-alpha-D-ribose 1-diphosphate  (system)
   Genes: WP_004846787.1
   Rhea 10383; KEGG R01870